A KEGG organism pathway
Organism: Paracoccus saliphilus (Prokaryotes > Bacteria > Alphaproteobacteria > Paracoccus) (part 2 of 3)
The steps and any description are KEGG's general ones. This genome's genes are matched to them by orthology.

[Reaction sequence 16 (genes listed for only part of it)]
1. L-Valine <=> 3-Methyl-2-oxobutanoic acid. Reaction R01214 (JHX88_03825, JHX88_03910), as in step 5 of reaction sequence 1.
2. 3-Methyl-2-oxobutanoic acid <=> 2-Dehydropantoate. 5,10-Methylenetetrahydrofolate + 3-Methyl-2-oxobutanoic acid + H2O <=> Tetrahydrofolate + 2-Dehydropantoate (R01226, EC 2.1.2.11). Catalysed by 3-methyl-2-oxobutanoate hydroxymethyltransferase: panB (JHX88_09205).
3. 2-Dehydropantoate <=> (R)-Pantoate. (R)-Pantoate + NADP+ <=> 2-Dehydropantoate + NADPH + H+ (R02472, EC 1.1.1.169). Catalysed by 2-dehydropantoate 2-reductase: JHX88_03280.
4. New starting compound: L-Aspartate <=> beta-Alanine. Reaction R00489. No gene is listed for this step.
5. (R)-Pantoate + beta-Alanine <=> Pantothenate. ATP + (R)-Pantoate + beta-Alanine <=> AMP + Diphosphate + Pantothenate (R02473, EC 6.3.2.1). Catalysed by pantoate--beta-alanine ligase: JHX88_09200.

[Reaction sequence 17 (genes listed for only part of it)]
1. D-Glucose 1-phosphate <=> ADP-glucose. ATP + D-Glucose 1-phosphate <=> Diphosphate + ADP-glucose (R00948, EC 2.7.7.27). Catalysed by glucose-1-phosphate adenylyltransferase: glgC (JHX88_16815).
2. ADP-glucose <=> Amylose. ADP-glucose + Amylose <=> ADP + Amylose (R02421, EC 2.4.1.21). Catalysed by starch synthase: glgA (JHX88_16810).
3. Amylose <=> Starch (R02110, EC 2.4.1.18). Catalysed by 1,4-alpha-glucan branching enzyme: glgB (JHX88_16820).
4. Starch <=> Maltodextrin. Starch + n H2O <=> (n+1) Maltodextrin (R11261, EC 3.2.1.68). Catalysed by isoamylase: glgX (JHX88_16805).
5. Maltodextrin <=> 1-alpha-D-[(1->4)-alpha-D-Glucosyl](n-1)-alpha-D-glucopyranoside. Reaction R01824. No gene is listed for this step.
6. 1-alpha-D-[(1->4)-alpha-D-Glucosyl](n-1)-alpha-D-glucopyranoside <=> alpha,alpha-Trehalose. Reaction R11256. No gene is listed for this step.

[Reaction sequence 18]
1. Chorismate <=> Prephenate (R01715, EC 5.4.99.5). Catalysed by chorismate mutase: JHX88_05590.
2. Prephenate <=> Phenylpyruvate. Prephenate <=> Phenylpyruvate + H2O + CO2 (R01373, EC 4.2.1.51). Catalysed by prephenate dehydratase: JHX88_05105.
3. Phenylpyruvate <=> L-Phenylalanine. L-Phenylalanine + 2-Oxoglutarate <=> Phenylpyruvate + L-Glutamate (R00694, EC 2.6.1.1, 2.6.1.9). Catalysed by aspartate aminotransferase: JHX88_08035, JHX88_11545; aspartate aminotransferase: JHX88_01255; histidinol-phosphate aminotransferase: JHX88_02550, JHX88_04295.

[Reaction sequence 19 (genes listed for only part of it)]
1. Dimethylallyl diphosphate + Isopentenyl diphosphate <=> Geranyl diphosphate. Dimethylallyl diphosphate + Isopentenyl diphosphate <=> Diphosphate + Geranyl diphosphate (R01658, EC 2.5.1.1). Catalysed by farnesyl diphosphate synthase: JHX88_06650.
2. Geranyl diphosphate + Isopentenyl diphosphate <=> trans,trans-Farnesyl diphosphate. Geranyl diphosphate + Isopentenyl diphosphate <=> Diphosphate + trans,trans-Farnesyl diphosphate (R02003, EC 2.5.1.10). Catalysed by farnesyl diphosphate synthase: JHX88_06650.
3. trans,trans-Farnesyl diphosphate + Isopentenyl diphosphate <=> Geranylgeranyl diphosphate. Reaction R02061. No gene is listed for this step.

[Further reactions]
* 3-Oxo-OPC8-CoA <=> OPC6-CoA. OPC6-CoA + Acetyl-CoA <=> CoA + 3-Oxo-OPC8-CoA (R07891, EC 2.3.1.16). Catalysed by acetyl-CoA acyltransferase: JHX88_14960.
* 3-Oxo-OPC6-CoA <=> OPC4-CoA. OPC4-CoA + Acetyl-CoA <=> CoA + 3-Oxo-OPC6-CoA (R07895, EC 2.3.1.16). Catalysed by acetyl-CoA acyltransferase: JHX88_14960.
* 3-Oxo-OPC4-CoA <=> (+)-7-Isojasmonic acid CoA. (+)-7-Isojasmonic acid CoA + Acetyl-CoA <=> CoA + 3-Oxo-OPC4-CoA (R07899, EC 2.3.1.16). Catalysed by acetyl-CoA acyltransferase: JHX88_14960.
* Acetyl-CoA <=> Acetoacetyl-CoA. 2 Acetyl-CoA <=> CoA + Acetoacetyl-CoA (R00238, EC 2.3.1.16, 2.3.1.9). Catalysed by acetyl-CoA C-acetyltransferase: JHX88_01010, JHX88_01605, JHX88_13275, JHX88_13980, JHX88_14960, JHX88_18880, JHX88_19975.
* (5S,6S)-6-Amino-5-hydroxycyclohexa-1,3-diene-1-carboxylate <=> (1R,6S)-6-Amino-5-oxocyclohex-2-ene-1-carboxylate (R09707, EC 5.3.3.17). Catalysed by trans-2,3-dihydro-3-hydroxyanthranilate isomerase: JHX88_02745.
* 5-Methylphenazine-1-carboxylate <=> Pyocyanine. 5-Methylphenazine-1-carboxylate + NADH + Oxygen <=> Pyocyanine + NAD+ + CO2 + H2O (R11346, EC 1.14.13.218). Catalysed by 5-methylphenazine-1-carboxylate 1-monooxygenase: JHX88_11230.
* 2-Phosphoglycolate <=> Glycolate. 2-Phosphoglycolate + H2O <=> Glycolate + Orthophosphate (R01334, EC 3.1.3.18). Catalysed by phosphoglycolate phosphatase: JHX88_00295, gph (JHX88_09120), JHX88_15410.
* Glycolate + Oxygen <=> Glyoxylate + Hydrogen peroxide (R00475, EC 1.1.3.15). Catalysed by glycolate dehydrogenase FAD-linked subunit: JHX88_01355; glycolate dehydrogenase FAD-binding subunit: glcE (JHX88_01360); glycolate dehydrogenase iron-sulfur subunit: glcF (JHX88_01365).
* Glyoxylate + L-Glutamate <=> 2-Oxoglutarate + Glycine. Glycine + 2-Oxoglutarate <=> Glyoxylate + L-Glutamate (R00372, EC 2.6.1.44). Catalysed by alanine-glyoxylate transaminase / serine-glyoxylate transaminase / serine-pyruvate transaminase: JHX88_05840, JHX88_08080.
* Glycine <=> L-Serine. 5,10-Methylenetetrahydrofolate + Glycine + H2O <=> Tetrahydrofolate + L-Serine (R00945, EC 2.1.2.1). Catalysed by glycine hydroxymethyltransferase: JHX88_06305, JHX88_17860, JHX88_20280.
* L-Serine + Glyoxylate <=> Hydroxypyruvate + Glycine (R00588, EC 2.6.1.45). Catalysed by alanine-glyoxylate transaminase / serine-glyoxylate transaminase / serine-pyruvate transaminase: JHX88_05840, JHX88_08080.
* Hydroxypyruvate <=> D-Glycerate. D-Glycerate + NAD+ <=> Hydroxypyruvate + NADH + H+ (R01388, EC 1.1.1.26, 1.1.1.81). Catalysed by glyoxylate reductase: JHX88_09220; glyoxylate/hydroxypyruvate reductase: JHX88_12425, JHX88_19535, JHX88_19800.
* Hydroxypyruvate <=> D-Glycerate. D-Glycerate + NADP+ <=> Hydroxypyruvate + NADPH + H+ (R01392, EC 1.1.1.79, 1.1.1.81). Catalysed by glyoxylate/hydroxypyruvate reductase: JHX88_12425, JHX88_19535, JHX88_19800.
* Glycine <=> Ammonia. Glycine + Tetrahydrofolate + NAD+ <=> 5,10-Methylenetetrahydrofolate + Ammonia + CO2 + NADH + H+ (R01221, EC 1.4.1.27). Catalysed by glycine cleavage system P protein (glycine dehydrogenase): gcvP (JHX88_20560); dihydrolipoyl dehydrogenase: lpdA (JHX88_10845), lpdA (JHX88_13600), lpdA (JHX88_14170); glycine cleavage system T protein (aminomethyltransferase): JHX88_20395, JHX88_20400, gcvT (JHX88_20570); glycine cleavage system H protein: gcvH (JHX88_20565).
* Demethylmenaquinol <=> Menaquinol. Demethylmenaquinol + S-Adenosyl-L-methionine <=> Menaquinol + S-Adenosyl-L-homocysteine (R09736, EC 2.1.1.163). Catalysed by demethylmenaquinone methyltransferase / 2-methoxy-6-polyprenyl-1,4-benzoquinol methylase: ubiE.
* D-Fructose 6-phosphate <=> D-Mannose 6-phosphate. D-Mannose 6-phosphate <=> D-Fructose 6-phosphate (R00772, EC 5.3.1.8). Catalysed by mannose-1-phosphate guanylyltransferase / mannose-6-phosphate isomerase: JHX88_07960.
* D-Mannose 6-phosphate <=> D-Mannose 1-phosphate (R01818, EC 5.4.2.8). Catalysed by phosphomannomutase: JHX88_20085.
* D-Mannose 1-phosphate <=> GDP-mannose. GTP + D-Mannose 1-phosphate <=> Diphosphate + GDP-mannose (R00885, EC 2.7.7.13). Catalysed by mannose-1-phosphate guanylyltransferase / mannose-6-phosphate isomerase: JHX88_07960.
* Glycine <=> 5-Aminolevulinate. Succinyl-CoA + Glycine <=> 5-Aminolevulinate + CoA + CO2 (R00830, EC 2.3.1.37). Catalysed by 5-aminolevulinate synthase: hemA (JHX88_12380).
* Uroporphyrinogen III <=> Precorrin 2. 2 S-Adenosyl-L-methionine + Uroporphyrinogen III <=> 2 S-Adenosyl-L-homocysteine + Precorrin 2 (R03194, EC 2.1.1.107). Catalysed by uroporphyrin-III C-methyltransferase: cobA (JHX88_17295).
* Anthranilate <=> Anthraniloyl-CoA. ATP + Anthranilate + CoA <=> AMP + Diphosphate + Anthraniloyl-CoA (R00982, EC 6.2.1.32). Catalysed by 2-aminobenzoate-CoA ligase: JHX88_03435.
* Anthraniloyl-CoA <=> 2-Methylquinolin-4-ol. Anthraniloyl-CoA + 2 Malonyl-CoA <=> 2-Methylquinolin-4-ol + 3 CO2 + 3 CoA (R12049, EC 2.3.1.-). Catalysed by acyl carrier protein: JHX88_07290, JHX88_12740.
* Indoleglycerol phosphate <=> Indole. Indoleglycerol phosphate <=> Indole + D-Glyceraldehyde 3-phosphate (R02340, EC 4.2.1.20). Catalysed by tryptophan synthase alpha chain: JHX88_13200; tryptophan synthase beta chain: trpB; tryptophan synthase beta chain: trpB.
* L-Methionine <=> S-Adenosyl-L-methionine. Orthophosphate + Diphosphate + S-Adenosyl-L-methionine <=> ATP + L-Methionine + H2O (R00177, EC 2.5.1.6). Catalysed by S-adenosylmethionine synthetase: JHX88_08485, JHX88_16165.
* L-Arogenate <=> L-Tyrosine. L-Arogenate + NAD+ <=> L-Tyrosine + CO2 + NADH + H+ (R00732, EC 1.3.1.43). Catalysed by cyclohexadieny/prephenate dehydrogenase: JHX88_04300.
* L-Arogenate <=> L-Phenylalanine. L-Arogenate <=> L-Phenylalanine + H2O + CO2 (R00691, EC 4.2.1.51). Catalysed by prephenate dehydratase: JHX88_05105.
* 3-Dehydroshikimate <=> 3,4-Dihydroxybenzoate. 3-Dehydroshikimate <=> 3,4-Dihydroxybenzoate + H2O (R01627, EC 4.2.1.118). Catalysed by 3-dehydroshikimate dehydratase: JHX88_00190.
* N8,N'8-Citryl-bis(spermidine) => N1-(3,4-Dihydroxybenzoyl)-N8,N'8-citryl-bis(spermidine). N8,N'8-Citryl-bis(spermidine) + 3,4-Dihydroxybenzoyl-[aryl-carrier protein] <=> N1-(3,4-Dihydroxybenzoyl)-N8,N'8-citryl-bis(spermidine) + Aryl-carrier protein (R12600). Catalysed by petrobactin synthase: JHX88_00195.
* N-Citryl-spermidine + 3,4-Dihydroxybenzoyl-[aryl-carrier protein] => N1-(3,4-Dihydroxybenzoyl)-N8-citryl spermidine. N-Citryl-spermidine + 3,4-Dihydroxybenzoyl-[aryl-carrier protein] <=> N1-(3,4-Dihydroxybenzoyl)-N8-citryl spermidine + Aryl-carrier protein (R12597). Catalysed by petrobactin synthase: JHX88_00195.
* N1-(3,4-Dihydroxybenzoyl)-N8,N'8-citryl-bis(spermidine) => Petrobactin. N1-(3,4-Dihydroxybenzoyl)-N8,N'8-citryl-bis(spermidine) + 3,4-Dihydroxybenzoyl-[aryl-carrier protein] <=> Petrobactin + Aryl-carrier protein (R12601). Catalysed by petrobactin synthase: JHX88_00195.
* L-Glutamate + L-Cysteine => gamma-L-Glutamyl-L-cysteine. ATP + L-Glutamate + L-Cysteine <=> ADP + Orthophosphate + gamma-L-Glutamyl-L-cysteine (R00894, EC 6.3.2.2). Catalysed by glutamate---cysteine ligase: JHX88_03335.
* trans,trans-Farnesyl diphosphate <=> di-trans,poly-cis-Undecaprenyl diphosphate. trans,trans-Farnesyl diphosphate + 8 Isopentenyl diphosphate <=> di-trans,poly-cis-Undecaprenyl diphosphate + 8 Diphosphate (R06447, EC 2.5.1.31). Catalysed by undecaprenyl diphosphate synthase: uppS (JHX88_04600).
* trans,trans-Farnesyl diphosphate <=> all-trans-Octaprenyl diphosphate. trans,trans-Farnesyl diphosphate + 5 Isopentenyl diphosphate <=> all-trans-Octaprenyl diphosphate + 5 Diphosphate (R09248, EC 2.5.1.90). Catalysed by octaprenyl-diphosphate synthase: JHX88_18905.
* Acyl-carrier protein + Malonyl-CoA <=> Malonyl-[acyl-carrier protein]. Malonyl-CoA + Acyl-carrier protein <=> CoA + Malonyl-[acyl-carrier protein] (R01626, EC 2.3.1.39). Catalysed by [acyl-carrier-protein] S-malonyltransferase: fabD (JHX88_12750).
* Acetyl-CoA <=> Malonyl-CoA. ATP + Acetyl-CoA + HCO3- <=> ADP + Orthophosphate + Malonyl-CoA (R00742, EC 6.4.1.2). Catalysed by acetyl-CoA carboxylase, biotin carboxylase subunit: accC (JHX88_11560), accC (JHX88_13100); acetyl-CoA carboxylase carboxyl transferase subunit alpha: JHX88_18810; acetyl-CoA carboxylase carboxyl transferase subunit beta: JHX88_01485; acetyl-CoA carboxylase biotin carboxyl carrier protein: accB (JHX88_13095).
* Acetaldehyde <=> Acetate. Acetaldehyde + NAD+ + H2O <=> Acetate + NADH + H+ (R00710, EC 1.2.1.3). Catalysed by aldehyde dehydrogenase (NAD+): JHX88_04750, JHX88_13840, JHX88_17315, JHX88_18995, JHX88_19580.
* Acetate <=> Acetyl-CoA. ATP + Acetate + CoA <=> AMP + Diphosphate + Acetyl-CoA (R00235, EC 6.2.1.1). Catalysed by acetyl-CoA synthetase: JHX88_06265, acs (JHX88_13255).
* Propanoyl-CoA + Acetyl-CoA <=> 2-Methylacetoacetyl-CoA. Propanoyl-CoA + Acetyl-CoA <=> CoA + 2-Methylacetoacetyl-CoA (R00927, EC 2.3.1.16). Catalysed by acetyl-CoA acyltransferase: JHX88_14960.
* cis-beta-D-Glucosyl-2-hydroxycinnamate <=> cis-2-Hydroxycinnamate. cis-beta-D-Glucosyl-2-hydroxycinnamate + H2O <=> cis-2-Hydroxycinnamate + D-Glucose (R04998, EC 3.2.1.21). Catalysed by beta-glucosidase: JHX88_09450.
* Acetaldehyde <=> Acetate. Acetaldehyde + NADP+ + H2O <=> Acetate + NADPH + H+ (R00711, EC 1.2.1.-). Catalysed by aldehyde dehydrogenase: JHX88_00930.
* Malonyl-CoA <=> Dodecanoyl-[acyl-carrier protein]. Malonyl-CoA + Acetyl-CoA <=> Dodecanoyl-[acyl-carrier protein] (R11671). Catalysed by 3-oxoacyl-[acyl-carrier protein] reductase: JHX88_01990, JHX88_03400, JHX88_05485, fabG (JHX88_12745); enoyl-[acyl-carrier protein] reductase I: fabI (JHX88_05225), JHX88_09300; [acyl-carrier-protein] S-malonyltransferase: fabD.
* 4-Hydroxybenzoyl-CoA <=> 4-Hydroxybenzoate. 4-Hydroxybenzoyl-CoA + H2O <=> 4-Hydroxybenzoate + CoA (R01301, EC 3.1.2.23). Catalysed by 4-hydroxybenzoyl-CoA thioesterase: JHX88_03445.
* L-Aspartate <=> Oxaloacetate. L-Aspartate + 2-Oxoglutarate <=> Oxaloacetate + L-Glutamate (R00355, EC 2.6.1.1). Catalysed by aspartate aminotransferase: JHX88_08035, JHX88_11545; aspartate aminotransferase: JHX88_01255.
* Oxaloacetate <=> Phosphoenolpyruvate. ATP + Oxaloacetate <=> ADP + Phosphoenolpyruvate + CO2 (R00341, EC 4.1.1.49). Catalysed by phosphoenolpyruvate carboxykinase (ATP): JHX88_18740.
* Pyruvate <=> Phosphoenolpyruvate. ATP + Pyruvate <=> ADP + Phosphoenolpyruvate (R00200, EC 2.7.1.40). Catalysed by pyruvate kinase: pyk (JHX88_01755).
* Pyruvate <=> Acetyl-CoA. Pyruvate + CoA + NAD+ <=> Acetyl-CoA + CO2 + NADH + H+ (R00209, EC 1.2.1.104). Catalysed by pyruvate dehydrogenase E1 component subunit alpha: pdhA (JHX88_04360); pyruvate dehydrogenase E1 component subunit beta: JHX88_04355; pyruvate dehydrogenase E1 component: mdeB (JHX88_10855), JHX88_21850; dihydrolipoyl dehydrogenase: lpdA; pyruvate dehydrogenase E2 component (dihydrolipoyllysine-residue acetyltransferase): JHX88_04350, JHX88_10850.
* Sinapyl alcohol <=> Syringyl lignin (R03919, EC 1.11.1.21). Catalysed by catalase-peroxidase: katG (JHX88_21460).
* L-Tyrosine <=> 3-(4-Hydroxyphenyl)pyruvate. L-Tyrosine + 2-Oxoglutarate <=> 3-(4-Hydroxyphenyl)pyruvate + L-Glutamate (R00734, EC 2.6.1.1, 2.6.1.9). Catalysed by aspartate aminotransferase: JHX88_08035, JHX88_11545; aspartate aminotransferase: JHX88_01255; histidinol-phosphate aminotransferase: JHX88_02550, JHX88_04295.
* Coniferyl alcohol <=> Guaiacyl lignin (R02596, EC 1.11.1.21). Catalysed by catalase-peroxidase: katG.
* 4-Coumaryl alcohol <=> p-Hydroxyphenyl lignin (R04007, EC 1.11.1.21). Catalysed by catalase-peroxidase: katG.
* Dimethylallyl diphosphate <=> tRNA containing 6-isopentenyladenosine. Dimethylallyl diphosphate + tRNA adenine <=> Diphosphate + tRNA containing 6-isopentenyladenosine (R01122, EC 2.5.1.75). Catalysed by tRNA dimethylallyltransferase: miaA (JHX88_04585).
* Dimethylallyl diphosphate <=> 1-Hydroxy-2-methyl-2-butenyl 4-diphosphate. Dimethylallyl diphosphate + 2 Oxidized ferredoxin + H2O <=> 1-Hydroxy-2-methyl-2-butenyl 4-diphosphate + 2 Reduced ferredoxin + 2 H+ (R08210, EC 1.17.7.4). Catalysed by 4-hydroxy-3-methylbut-2-en-1-yl diphosphate reductase: ispH.
* Phenazine-1-carboxylate <=> 1-Hydroxyphenazine. Phenazine-1-carboxylate + NADH + Oxygen + H+ <=> 1-Hydroxyphenazine + NAD+ + CO2 + H2O (R11578, EC 1.14.13.218). Catalysed by 5-methylphenazine-1-carboxylate 1-monooxygenase: JHX88_11230.
* 2,3-Dihydroxybenzoate <=> Enterochelin. 6 ATP + 3 2,3-Dihydroxybenzoate + 3 L-Serine <=> Enterochelin + 6 AMP + 6 Diphosphate (R07644, EC 6.3.2.14). Catalysed by L-serine---[L-seryl-carrier protein] ligase: JHX88_19650.
* Isochorismate <=> Salicylate. Isochorismate <=> Salicylate + Pyruvate (R06602, EC 4.2.99.21). Catalysed by isochorismate pyruvate lyase: JHX88_06840.
* L-Valine <=> 3-Methyl-2-oxobutanoic acid. L-Valine + H2O + NAD+ <=> 3-Methyl-2-oxobutanoic acid + Ammonia + NADH + H+ (R01434, EC 1.4.1.9). Catalysed by leucine dehydrogenase: JHX88_13360.
* L-Isoleucine <=> (S)-3-Methyl-2-oxopentanoic acid. L-Isoleucine + NAD+ + H2O <=> (S)-3-Methyl-2-oxopentanoic acid + Ammonia + NADH + H+ (R02196, EC 1.4.1.9). Catalysed by leucine dehydrogenase: JHX88_13360.
* 2-Oxoglutarate <=> Succinyl-CoA. 2-Oxoglutarate + CoA + NAD+ <=> Succinyl-CoA + CO2 + NADH + H+ (R08549, EC 1.2.1.105). Catalysed by 2-oxoglutarate dehydrogenase E1 component: JHX88_13575; dihydrolipoyl dehydrogenase: lpdA; 2-oxoglutarate dehydrogenase E2 component (dihydrolipoamide succinyltransferase): odhB (JHX88_13580).
* L-Glutamate <=> 2-Oxoglutarate. 2 L-Glutamate + NADP+ <=> L-Glutamine + 2-Oxoglutarate + NADPH + H+ (R00114, EC 1.4.1.13). Catalysed by glutamate synthase (NADPH) large chain: gltB (JHX88_17125); glutamate synthase (NADPH) small chain: JHX88_17115.
* L-Glutamate <=> L-Glutamyl 5-phosphate. ATP + L-Glutamate <=> ADP + L-Glutamyl 5-phosphate (R00239, EC 2.7.2.11). Catalysed by glutamate 5-kinase: JHX88_08735.
* L-Glutamate <=> N-Acetyl-L-glutamate. Acetyl-CoA + L-Glutamate <=> CoA + N-Acetyl-L-glutamate (R00259, EC 2.3.1.1). Catalysed by glutamate N-acetyltransferase / amino-acid N-acetyltransferase: argJ (JHX88_08125).
* N-Acetyl-L-glutamate <=> N-Acetyl-L-glutamate 5-phosphate. ATP + N-Acetyl-L-glutamate <=> ADP + N-Acetyl-L-glutamate 5-phosphate (R02649, EC 2.7.2.8). Catalysed by acetylglutamate kinase: argB (JHX88_02475).
* L-Glutamate + L-Aspartate 4-semialdehyde <=> 2-Oxoglutarate + L-2,4-Diaminobutanoate (R06977, EC 2.6.1.76). Catalysed by diaminobutyrate-2-oxoglutarate transaminase: ectB (JHX88_04170).
* Uroporphyrinogen I <=> Coproporphyrinogen I. Uroporphyrinogen I <=> Coproporphyrinogen I + 4 CO2 (R04972, EC 4.1.1.37). Catalysed by uroporphyrinogen decarboxylase: JHX88_08455.
* Heme <=> Heme O. Heme + H2O + trans,trans-Farnesyl diphosphate <=> Heme O + Diphosphate (R07411, EC 2.5.1.141). Catalysed by heme o synthase: JHX88_16640.
* Heme O <=> Heme A. Heme O + H2O + 2 Acceptor <=> Heme A + 2 Reduced acceptor (R07412, EC 1.17.99.9). Catalysed by heme a synthase: JHX88_09325.
* 3-Phospho-D-glycerate <=> 3-Phospho-D-glyceroyl phosphate. ATP + 3-Phospho-D-glycerate <=> ADP + 3-Phospho-D-glyceroyl phosphate (R01512, EC 2.7.2.3). Catalysed by phosphoglycerate kinase: JHX88_13615.
* 3-Phospho-D-glycerate <=> 3-Phosphonooxypyruvate. 3-Phospho-D-glycerate + NAD+ <=> 3-Phosphonooxypyruvate + NADH + H+ (R01513, EC 1.1.1.95). Catalysed by D-3-phosphoglycerate dehydrogenase / 2-oxoglutarate reductase: JHX88_01560.
* L-Serine <=> Pyruvate. L-Serine <=> Pyruvate + Ammonia (R00220, EC 4.3.1.17, 4.3.1.19). Catalysed by L-serine dehydratase: JHX88_03115; threonine dehydratase: ilvA (JHX88_08245), eutB (JHX88_09825), JHX88_18325.
* L-Serine <=> O-Phospho-L-serine. O-Phospho-L-serine + H2O <=> L-Serine + Orthophosphate (R00582, EC 3.1.3.3). Catalysed by phosphoserine phosphatase: serB (JHX88_20175).
* O-Phospho-L-serine <=> 3-Phosphonooxypyruvate. O-Phospho-L-serine + 2-Oxoglutarate <=> 3-Phosphonooxypyruvate + L-Glutamate (R04173, EC 2.6.1.52). Catalysed by phosphoserine aminotransferase: JHX88_01565.
* L-Cystathionine <=> L-Homocysteine. L-Cystathionine + H2O <=> L-Homocysteine + Ammonia + Pyruvate (R01286, EC 4.4.1.13). Catalysed by cysteine-S-conjugate beta-lyase: JHX88_18800.
* L-Homocysteine <=> L-Methionine. 5-Methyltetrahydrofolate + L-Homocysteine <=> Tetrahydrofolate + L-Methionine (R00946, EC 2.1.1.13). Catalysed by 5-methyltetrahydrofolate--homocysteine methyltransferase: metH (JHX88_07975), JHX88_07980, JHX88_08475, metH (JHX88_08480).
* 2-(2'-Methylthio)ethylmalic acid <=> 3-(2'-Methylthio)ethylmalic acid (R08620, EC 4.2.1.170). Catalysed by 3-isopropylmalate/(R)-2-methylmalate dehydratase large subunit: leuC.
* 2-Oxo-5-methylthiopentanoic acid <=> Homomethionine. 2-Oxo-5-methylthiopentanoic acid + L-Amino acid <=> Homomethionine + 2-Oxo acid (R08622, EC 2.6.1.-). Catalysed by branched-chain amino acid aminotransferase: JHX88_03825, JHX88_03910.
* D-Glycerate <=> 2-Phospho-D-glycerate. D-Glycerate + ATP <=> 2-Phospho-D-glycerate + ADP (R08572, EC 2.7.1.165). Catalysed by glycerate 2-kinase: JHX88_17890, JHX88_20320.
* 2-Phospho-D-glycerate <=> Phosphoenolpyruvate. 2-Phospho-D-glycerate <=> Phosphoenolpyruvate + H2O (R00658, EC 4.2.1.11). Catalysed by enolase 1/2/3: eno (JHX88_08710).
* 2-Phospho-D-glycerate <=> 3-Phospho-D-glycerate (R01518, EC 5.4.2.12). Catalysed by 2,3-bisphosphoglycerate-independent phosphoglycerate mutase: JHX88_06750.
* Ammonia <=> L-Glutamine. L-Glutamine + H2O <=> L-Glutamate + Ammonia (R00256, EC 3.5.1.2, 6.3.5.5). Catalysed by carbamoyl-phosphate synthase large subunit: carB; carbamoyl-phosphate synthase small subunit: carA; phosphoribosylformylglycinamidine synthase subunit PurQ / glutaminase: purQ (JHX88_04525).
* L-Proline <=> (S)-1-Pyrroline-5-carboxylate. L-Proline + NAD+ <=> (S)-1-Pyrroline-5-carboxylate + NADH + H+ (R01248, EC 1.5.1.2). Catalysed by pyrroline-5-carboxylate reductase: JHX88_02770, JHX88_10490.
* L-Proline <=> (S)-1-Pyrroline-5-carboxylate. L-Proline + NADP+ <=> (S)-1-Pyrroline-5-carboxylate + NADPH + H+ (R01251, EC 1.5.1.2). Catalysed by pyrroline-5-carboxylate reductase: JHX88_02770, JHX88_10490.
* L-Proline <=> (S)-1-Pyrroline-5-carboxylate. L-Proline + Quinone <=> (S)-1-Pyrroline-5-carboxylate + Hydroquinone (R01253, EC 1.5.5.2). Catalysed by RHH-type transcriptional regulator, proline utilization regulon repressor / proline dehydrogenase / delta 1-pyrroline-5-carboxylate dehydrogenase: putA (JHX88_09460), putA (JHX88_15120).
* ATP + Glycerol <=> ADP + sn-Glycerol 3-phosphate (R00847, EC 2.7.1.30). Catalysed by glycerol kinase: glpK (JHX88_00775).
* Links Glycerol and Glycerone. Glycerol + NAD+ <=> Glycerone + NADH + H+ (R01034, EC 1.1.1.6). Catalysed by glycerol dehydrogenase: JHX88_10975.
* Links D-Glyceraldehyde and D-Glycerate. D-Glyceraldehyde + NAD+ + H2O <=> D-Glycerate + NADH + H+ (R01752, EC 1.2.1.3). Catalysed by aldehyde dehydrogenase (NAD+): JHX88_04750, JHX88_13840, JHX88_17315, JHX88_18995, JHX88_19580.
* CDP-diacylglycerol <=> Phosphatidylserine. CDP-diacylglycerol + L-Serine <=> CMP + Phosphatidylserine (R01800, EC 2.7.8.8). Catalysed by CDP-diacylglycerol---serine O-phosphatidyltransferase: pssA (JHX88_13780).
* Phosphatidylserine <=> Phosphatidylethanolamine. Phosphatidylserine <=> Phosphatidylethanolamine + CO2 (R02055, EC 4.1.1.65). Catalysed by phosphatidylserine decarboxylase: JHX88_13785.
* Phosphatidate <=> CDP-diacylglycerol. CTP + Phosphatidate <=> Diphosphate + CDP-diacylglycerol (R01799, EC 2.7.7.41). Catalysed by phosphatidate cytidylyltransferase: JHX88_04605, JHX88_16890.
* CDP-diacylglycerol <=> Phosphatidylcholine. CDP-diacylglycerol + Choline <=> CMP + Phosphatidylcholine (R05794, EC 2.7.8.24). Catalysed by phosphatidylcholine synthase: JHX88_12480.
* Phosphatidate <=> 1-Acyl-sn-glycerol 3-phosphate. Phosphatidate + CoA <=> 1-Acyl-sn-glycerol 3-phosphate + Acyl-CoA (R02241, EC 2.3.1.51). Catalysed by 1-acyl-sn-glycerol-3-phosphate acyltransferase: JHX88_18825.
* Phosphatidylethanolamine <=> Phosphatidyl-N-methylethanolamine. S-Adenosyl-L-methionine + Phosphatidylethanolamine <=> S-Adenosyl-L-homocysteine + Phosphatidyl-N-methylethanolamine (R02056, EC 2.1.1.17). Catalysed by phosphatidylethanolamine/phosphatidyl-N-methylethanolamine N-methyltransferase: JHX88_01205, JHX88_13775.
* Phosphatidyl-N-methylethanolamine <=> Phosphatidyl-N-dimethylethanolamine. S-Adenosyl-L-methionine + Phosphatidyl-N-methylethanolamine <=> S-Adenosyl-L-homocysteine + Phosphatidyl-N-dimethylethanolamine (R03424, EC 2.1.1.71). Catalysed by phosphatidylethanolamine/phosphatidyl-N-methylethanolamine N-methyltransferase: JHX88_01205, JHX88_13775.
* Phosphatidyl-N-dimethylethanolamine <=> Phosphatidylcholine. S-Adenosyl-L-methionine + Phosphatidyl-N-dimethylethanolamine <=> S-Adenosyl-L-homocysteine + Phosphatidylcholine (R01320, EC 2.1.1.71). Catalysed by phosphatidylethanolamine/phosphatidyl-N-methylethanolamine N-methyltransferase: JHX88_01205, JHX88_13775.
* ADP <=> ATP. ATP + NDP <=> ADP + Nucleoside triphosphate (R00331, EC 2.7.4.6). Catalysed by nucleoside-diphosphate kinase: ndk (JHX88_12755).
* L-Glutamate 5-semialdehyde <=> L-Glutamyl 5-phosphate. L-Glutamate 5-semialdehyde + Orthophosphate + NADP+ <=> L-Glutamyl 5-phosphate + NADPH + H+ (R03313, EC 1.2.1.41). Catalysed by glutamate-5-semialdehyde dehydrogenase: JHX88_06390.

The pathway described above: Biosynthesis of secondary metabolites - Paracoccus saliphilus
KEGG pathway psap01110
